BiGGr 562_54943: Methionine Metabolism
Organism: Escherichia coli (genome 562.54943)
14 reactions and 10 genes.
The model file names no subsystems; reactions are grouped by the subsystem or pathway that their identifiers have in BiGG, VMH, KEGG or MetaCyc, so a group may be only a fragment of its pathway.

1. homoserine O-succinyltransferase, EC 2.3.1.46
   L-homoserine + succinyl-CoA(5-) -> coenzyme A(4-) + O-succinyl-L-homoserinate(1-)  (cytosol)
   Genes: PLFGEGPH_03931

2. L-amino acid N-acyltransferase
   acetyl-CoA(4-) + L-methionine <-> N-acetyl-L-methionine(1-) + coenzyme A(4-) + hydron  (cytosol)
   Genes: PLFGEGPH_01355

3. O-succinylhomoserine lyase (L-cysteine), EC 2.5.1.48
   L-cysteine zwitterion + O-succinyl-L-homoserinate(1-) -> L-cystathionine + hydron + succinate(2-)  (cytosol)
   Genes: PLFGEGPH_03857

4. cystathionine b-lyase, EC 4.4.1.8
   L-cystathionine + H2O -> L-homocysteine zwitterion + ammonium + pyruvate  (cytosol)
   Genes: PLFGEGPH_02920 or PLFGEGPH_01530

5. homocysteine S-methyltransferase, EC 2.1.1, 2.1.1.10
   (S)-S-adenosyl-L-methionine + L-homocysteine zwitterion -> S-adenosyl-L-homocysteine zwitterion + hydron + L-methionine  (cytosol)
   Genes: GAP

6. S-adenosylhomocysteine nucleosidase, EC 3.2.2.9
   S-adenosyl-L-homocysteine zwitterion + H2O -> adenine + S-(5-deoxy-D-ribos-5-yl)-L-homocysteine  (cytosol)
   Genes: PLFGEGPH_00152

7. S-ribosylhomocysteine cleavage enzyme, EC 4.4.1.21
   S-(5-deoxy-D-ribos-5-yl)-L-homocysteine -> (S)-4,5-dihydroxypentane-2,3-dione + L-homocysteine zwitterion  (cytosol)
   Genes: PLFGEGPH_02601

8. autoinducer-2 kinase
   ATP(4-) + (S)-4,5-dihydroxypentane-2,3-dione -> ADP(3-) + (2S)-2-hydroxy-3,4-diketopentyl phosphate(2-) + hydron  (cytosol)
   Genes: PLFGEGPH_01417

9. 4,5-dihydroxy-2,3-pentanedione cyclization (spontaneous)
   (S)-4,5-dihydroxypentane-2,3-dione -> (2R,4S)-2-methyl-2,4-dihydroxydihydrofuran-3-one  (cytosol)
   Genes: none (spontaneous)

10. (2R,4S)-2-methyl-2,3,3,4-tetrahydroxytetrahydrofuran synthesis (spontaneous)
   H2O + (2R,4S)-2-methyl-2,4-dihydroxydihydrofuran-3-one -> (2R,4S)-2-methyltetrahydrofuran-2,3,3,4-tetrol  (cytosol)
   Genes: none (spontaneous)

11. Homocysteine Methyltransferase, EC 2.1.1.10
   L-homocysteine zwitterion + S-methyl-L-methionine -> hydron + 2 L-methionine  (cytosol)
   Genes: GAP

12. methionine adenosyltransferase, EC 2.5.1.6
   ATP(4-) + H2O + L-methionine -> (S)-S-adenosyl-L-methionine + phosphate + diphosphate(3-)  (cytosol)
   Genes: PLFGEGPH_02855

13. methionine oxidation (spontaneous)
   hydrogen peroxide + L-methionine -> H2O + L-methionine (S)-S-oxide  (cytosol)
   Genes: none (spontaneous)

14. methionine oxidation 2 (spontaneous)
   hydrogen peroxide + L-methionine -> H2O + L-methionine (R)-S-oxide  (cytosol)
   Genes: none (spontaneous)

Genes: PLFGEGPH_03931, PLFGEGPH_02601, PLFGEGPH_02855, PLFGEGPH_00152, PLFGEGPH_02920, PLFGEGPH_01530, PLFGEGPH_03857, PLFGEGPH_01417, PLFGEGPH_01355, GAP